FATTY ACID METABOLISM in an organism or community that the file does not name (part 3 of 8)
Subsystem of reduced_model_S37 (LewisLabUCSD/iCHO3K), a genome-scale metabolic model of an organism or community that the file does not name. It holds 1426 reactions and 129 genes.

- h2o + 2,6-dimethyl-trans-2-heptenoyl coenzyme a <-> 3(s)-hydroxy-2(s),6-dimethyl-heptanoyl coenzyme a in the mitochondrion. Enoyl Coenzyme A Hydratase, encoded by Echs1 or Hadha or Ehhadh.
- NAD+ + 3(s)-hydroxy-2(s),6-dimethyl-heptanoyl coenzyme a <-> H+ + NADH + 3-oxo-(2s)-methylisocapryloyl coenzyme a in the mitochondrion. 3-Hydroxyacyl Coenzyme A Dehydrogenase, encoded by Hadha or Ehhadh or Hadh or Hsd17b10 or Hadhb.
- NAD+ + 3(s)-hydroxy-4(r),8-dimethyl-nonanoyl coenzyme a <-> H+ + NADH + 3-oxo-4(r),8-dimethyl-nonanoyl-coa in the mitochondrion. 3-Hydroxyacyl Coenzyme A Dehydrogenase, encoded by Hadha or Ehhadh or Hadh or Hsd17b10 or Hadhb.
- FAD + 4,8 dimethylnonanoyl-coa <-> FADH2 + 4(r),8-dimethyl-trans-2-nonenoyl coenzyme a in the mitochondrion. RE3184M, encoded by Acadm or Acadl or Acadsb or Acad11.
- h2o + 4(r),8-dimethyl-trans-2-nonenoyl coenzyme a <-> 3(s)-hydroxy-4(r),8-dimethyl-nonanoyl coenzyme a in the mitochondrion. Enoyl Coenzyme A Hydratase, encoded by Echs1 or Hadha or Ehhadh.
- h2o + CoA + NAD+ + FAD + 4,8 dimethylnonanoyl-coa -> acetyl-coa + H+ + NADH + FADH2 + 2,6 dimethylheptanoyl-coa in the mitochondrion. Beta oxidation of long chain fatty acid, encoded by Acadm or Acadl or (Acadvl and Hadha and Hadhb and Decr1 and Eci1) or LOC100773350 or Eci2.
- FAD + 4,8 dimethylnonanoyl-coa -> 2 H+ + FADH2 + 4(r),8-dimethyl-trans-2-nonenoyl coenzyme a in the mitochondrion. Medium-Chain Acyl Coenzyme A Dehydrogenase, encoded by Acadl or Acadm.
- l-carnitine + eicosatetranoyl coenzyme a <-> CoA + eicosatetranoyl carnitine in the cytosol. carnitine O-palmitoyltransferase, encoded by Cpt1c or Cpt1b or Cpt1a.
- eicosatetranoyl carnitine [cytosol] -> eicosatetranoyl carnitine [mitochondrion]. transport into the mitochondria (carnitine), encoded by Slc25a20.
- CoA + eicosatetranoyl carnitine -> l-carnitine + eicosatetranoyl coenzyme a in the mitochondrion. carnitine fatty-acyl transferase (eicosatetranoyl carnitine), encoded by Cpt2.
- FAD + eicosatetranoyl coenzyme a -> FADH2 + eicosa-2e,8z,11z,14z,17z-pentaenoyl-coa in the mitochondrion. acyl-CoA dehydrogenase (n-3,C20:4), encoded by Acadvl.
- h2o + eicosa-2e,8z,11z,14z,17z-pentaenoyl-coa <-> 3(s)-hydroxy-all-cis-8,11,14,17-eicosatetraenoyl-coa in the mitochondrion. 3-hydroxyacyl-CoA dehydratase (n-3,C20:4), encoded by Hadha.
- NAD+ + 3(s)-hydroxy-all-cis-8,11,14,17-eicosatetraenoyl-coa -> H+ + NADH + 3-oxo-eicosa-8,11,14,17-all-cis-tetraenoyl-coa in the mitochondrion. 3-hydroxyacyl-CoA dehydrogenase (n-3,C20:4), encoded by Hadha.
- CoA + 3-oxo-eicosa-8,11,14,17-all-cis-tetraenoyl-coa -> acetyl-coa + stearidonyl coenzyme a in the mitochondrion. acetyl-CoA C-acyltransferase (n-3,C20:4), encoded by Acaa2 or Hadhb.
- h2o + CoA + NAD+ + FAD + eicosatetranoyl coenzyme a -> acetyl-coa + H+ + NADH + FADH2 + stearidonyl coenzyme a in the mitochondrion. Beta Oxidation Fatty Acid, encoded by (Acadvl or Acadl) and Hadha and Hadhb.
- 9 h2o + 9 CoA + 9 NAD+ + 5 FAD + eicosatetranoyl coenzyme a -> 10 acetyl-coa + 9 H+ + 9 NADH + 5 FADH2 in the mitochondrion. Enoyl Coenzyme A Hydratase, encoded by Hsd17b10 or Acadvl or Acadl or Acadm or Echs1 or Hadhb or Acaa2 or Acad9.
- l-carnitine + succinyl coenzyme a <-> CoA + succinyl carnitine in the cytosol. Succ->C4Dcc, encoded by Cpt1a or Cpt1b or Cpt1c.
- l-carnitine + hexacosanoyl coa n c260coa c47h82n7o17p3s <-> CoA + hexacosanoyl carnitine in the cytosol. carnitine O-palmitoyltransferase, encoded by Cpt1c or Cpt1b or Cpt1a.
- hexacosanoyl carnitine [cytosol] -> hexacosanoyl carnitine [mitochondrion]. transport into the mitochondria (carnitine), encoded by Slc25a20.
- CoA + hexacosanoyl carnitine -> l-carnitine + hexacosanoyl-coa (n-c26:0coa) in the mitochondrion. carnitine transferase, encoded by Cpt2.
- CoA + tridecanoylcarnitine <-> l-carnitine + tridecanoyl coenzyme a in the cytosol. Carnitine O-Palmitoyltransferase, encoded by Cpt1a or Cpt1c or Cpt1b.
- CoA + tetradecanoylcarnitine <-> l-carnitine + tetradecanoyl-coa (n-c14:0coa) in the cytosol. Carnitine O-Palmitoyltransferase, encoded by Cpt1a or Cpt1c or Cpt1b.
- 2 H+ + l-carnitine + 9e-tetradecenoyl coenzyme a <-> CoA + tetradecanoylcarnitine in the cytosol. Carnitine O-Palmitoyltransferase, encoded by Cpt1a or Cpt1c or Cpt1b.
- l-carnitine + tetradecanoyl-coa (n-c14:0coa) <-> CoA + tetradecanoylcarnitine in the cytosol. Production of Myristoylcarnitine, encoded by Cpt1b or Cpt1a or Cpt1c or Cpt2.
- tetradecanoylcarnitine [cytosol] -> tetradecanoylcarnitine [mitochondrion]. transport into the mitochondria (carnitine), encoded by Slc25a20.
- l-carnitine + cis-7-tetradecenoyl-CoA <-> CoA + tetradecenoylcarnitine(7) in the cytosol. Carnitine O-Palmitoyltransferase, encoded by Cpt1a or Cpt1c or Cpt1b.
- l-carnitine + (5Z)-tetradecenoyl-CoA(4-) <-> CoA + tetradecenoylcarnitine(9) in the cytosol. Carnitine O-Palmitoyltransferase, encoded by Cpt1a or Cpt1c or Cpt1b.
- CoA + Vaccenyl carnitine <-> l-carnitine + cis-vaccenoyl CoA in the cytosol. Carnitine O-Palmitoyltransferase, encoded by Cpt1a or Cpt1c or Cpt1b.
- l-carnitine + (7Z)-octadecenoyl-CoA <-> CoA + octadecenoylcarnitine(11) in the cytosol. Carnitine O-Palmitoyltransferase, encoded by Cpt1a or Cpt1c or Cpt1b.
- CoA + nonadecanoylcarnitine <-> l-carnitine + nonadecanoyl coenzyme a in the cytosol. Carnitine O-Palmitoyltransferase, encoded by Cpt1a or Cpt1c or Cpt1b.
- atp c10h12n5o13p3 + CoA + nonadecanoic acid <-> amp c10h12n5o7p + diphosphate + nonadecanoyl coenzyme a in the cytosol. Long-Chain-Fatty-Acid Coenzyme A Ligase, encoded by Acsl4 or Acsbg1 or Acsl3 or Acsbg2 or Slc27a2 or Acsl1 or Acsl6 or Acsl5.
- h2o + nonadecanoyl coenzyme a -> H+ + CoA + nonadecanoic acid in the cytosol. Palmitoyl Coenzyme A Hydrolase, encoded by LOC100753222 or LOC100753824 or Acot7 or Baat or LOC100756541 or Them5 or Them4 or LOC100772859 or LOC100773433 or LOC118238884.
- H+ + malonyl coa c24h33n7o19p3s + nonadecanoyl coenzyme a -> co2 + CoA + 3-oxoheneicosanoyl coenzyme a in the cytosol. Very-Long-Chain 3-Oxoacyl Coenzyme A Synthase, encoded by Elovl5 or Elovl1 or Elovl4 or Elovl3 or Elovl7 or LOC100763438 or Elovl2.
- H+ + NADPH + 3-oxoheneicosanoyl coenzyme a -> NADP+ + 3-hydroxyheneicosanoyl coenzyme a in the cytosol. Very-Long-Chain 3-Oxoacyl Coenzyme A Reductase, encoded by Hsd17b12.
- 3-hydroxyheneicosanoyl coenzyme a -> h2o + (2e)-heneicosenoyl coenzyme a in the cytosol. Very-Long-Chain (3R)-3-Hydroxyacyl Coenzyme A Dehydratase, encoded by Hacd3 or Higd2a or Hacd1 or Hacd4 or Hacd2.
- H+ + NADPH + (2e)-heneicosenoyl coenzyme a -> NADP+ + heneicosanoyl coenzyme a in the cytosol. Very-Long-Chain Enoyl Coenzyme A Reductase, encoded by Tecr or Tecrl.
- atp c10h12n5o13p3 + CoA + heneicosanoic acid <-> amp c10h12n5o7p + diphosphate + heneicosanoyl coenzyme a in the cytosol. Long-Chain-Fatty-Acid Coenzyme A Ligase, encoded by Acsl4 or Acsbg1 or Acsl3 or Acsbg2 or Slc27a2 or Acsl1 or Acsl6 or Acsl5.
- h2o + heneicosanoyl coenzyme a -> H+ + CoA + heneicosanoic acid in the cytosol. Palmitoyl Coenzyme A Hydrolase, encoded by LOC100753222 or LOC100753824 or Acot7 or Baat or LOC100756541 or Them5 or Them4 or LOC100772859 or LOC100773433 or LOC118238884.
- CoA + heneicosanoylcarnitine <-> l-carnitine + heneicosanoyl coenzyme a in the cytosol. Carnitine O-Palmitoyltransferase, encoded by Cpt1a or Cpt1c or Cpt1b.
- l-carnitine + 13z-eicosenoyl coenzyme a <-> CoA + eicosenoylcarnitine(7) in the cytosol. Carnitine O-Palmitoyltransferase, encoded by Cpt1a or Cpt1c or Cpt1b.
- l-carnitine + 11-cis-eicosenoyl-coa <-> CoA + eicosenoylcarnitine(9) in the cytosol. Carnitine O-Palmitoyltransferase, encoded by Cpt1a or Cpt1c or Cpt1b.
- l-carnitine + 9z-eicosenoyl coenzyme a <-> CoA + eicosenoylcarnitine(11) in the cytosol. Carnitine O-Palmitoyltransferase, encoded by Cpt1a or Cpt1c or Cpt1b.
- l-carnitine + 8z,11z-eicosadienoyl coenzyme a <-> CoA + 8z,11z-eicosadienoylcarnitine in the cytosol. Carnitine O-Palmitoyltransferase, encoded by Cpt1a or Cpt1c or Cpt1b.
- l-carnitine + 5z,8z,11z-eicosatrienoyl coenzyme a <-> CoA + 5z,8z,11z-eicosatrienoylcarnitine in the cytosol. Carnitine O-Palmitoyltransferase, encoded by Cpt1a or Cpt1c or Cpt1b.
- CoA + docosanoylcarnitine <-> l-carnitine + docosanoyl coenzyme a in the cytosol. Carnitine O-Palmitoyltransferase, encoded by Cpt1a or Cpt1c or Cpt1b.
- l-carnitine + Docosenoyl-CoA <-> CoA + docosenoylcarnitine in the cytosol. Carnitine O-Palmitoyltransferase, encoded by Cpt1a or Cpt1c or Cpt1b.
- l-carnitine + 11z-docosenoyl coenzyme a <-> CoA + docosenoylcarnitine(11) in the cytosol. Carnitine O-Palmitoyltransferase, encoded by Cpt1a or Cpt1c or Cpt1b.
- CoA + octadecatrienoylcarnitine <-> l-carnitine + (9Z,12Z,15Z-Octadecatrienoyl) coenzyme A in the cytosol. Carnitine O-Palmitoyltransferase, encoded by Cpt1a or Cpt1c or Cpt1b.
- l-carnitine + 11z,14z,17z-eicosatrienoyl coenzyme a <-> CoA + 11z,14z,17z-eicosatrienoylcarnitine in the cytosol. Carnitine O-Palmitoyltransferase, encoded by Cpt1a or Cpt1c or Cpt1b.
- l-carnitine + 13z,16z,19z-docosatrienoyl coenzyme a <-> CoA + 13z,16z,19z-docosatrienoylcarnitine in the cytosol. Carnitine O-Palmitoyltransferase, encoded by Cpt1a or Cpt1c or Cpt1b.
- l-carnitine + all-cis-10,13,16,19-docosatetraenoyl-coa <-> CoA + 10z,13z,16z,19z-docosatetraenoylcarnitine in the cytosol. Carnitine O-Palmitoyltransferase, encoded by Cpt1a or Cpt1c or Cpt1b.
- l-carnitine + cis,cis-11,14-eicosadienoyl-coa <-> CoA + 11z,14z-eicosadienoylcarnitine in the cytosol. Carnitine O-Palmitoyltransferase, encoded by Cpt1a or Cpt1c or Cpt1b.
- l-carnitine + 13z,16z-docosadienoyl coenzyme a <-> H+ + CoA + 13z,16z-docosadienoylcarnitine in the cytosol. Carnitine O-Palmitoyltransferase, encoded by Cpt1a or Cpt1c or Cpt1b.
- l-carnitine + cis,cis,cis-10,13,16-docosatrienoyl-coa <-> CoA + 10z,13z,16z-docosatrienoylcarnitine in the cytosol. Carnitine O-Palmitoyltransferase, encoded by Cpt1a or Cpt1c or Cpt1b.
- l-carnitine + heptadecanoyl coa <-> CoA + heptadecanoyl carnitine in the cytosol. carnitine fatty-acyl transferase, encoded by Cpt1c or Cpt1b or Cpt1a.
- heptadecanoyl carnitine [cytosol] -> heptadecanoyl carnitine [mitochondrion]. heptadecanoate transport into the mitochondria, encoded by Slc25a20.
- CoA + heptadecanoyl carnitine -> l-carnitine + heptadecanoyl coa in the mitochondrion. heptadecanoate transport into the mitochondria, encoded by Cpt2.
- FAD + heptadecanoyl coa -> FADH2 + (2e)-heptadecenoyl-coa in the mitochondrion. acyl-CoA dehydrogenase (n-C17:0), encoded by Acadm or Acadl or Acadvl or Acad9.
- h2o + (2e)-heptadecenoyl-coa -> 3-hydroxyheptadecanoyl-coa in the mitochondrion. 3-hydroxyacyl-CoA dehydratase (n-C17:0), encoded by Hadha.
- NAD+ + 3-hydroxyheptadecanoyl-coa -> H+ + NADH + 3-oxoheptadecanoyl-coa in the mitochondrion. 3-hydroxyacyl-CoA dehydrogenase (n-C17:0), encoded by Hsd17b10 or Hadha or Hadh.
- CoA + 3-oxoheptadecanoyl-coa -> acetyl-coa + pentadecanoyl coenzyme a in the mitochondrion. acetyl-CoA C-acyltransferase (n-C17:0), encoded by Acaa2 or Hadhb.
- FAD + pentadecanoyl coenzyme a -> FADH2 + (2e)-pentadecenoyl coenzyme a in the mitochondrion. acyl-CoA dehydrogenase (n-C15:0), encoded by Acadm or Acadl or Acadvl or Acad9.
- h2o + (2e)-pentadecenoyl coenzyme a -> 3-hydroxypentadecanoyl coenzyme a in the mitochondrion. 3-hydroxyacyl-CoA dehydratase (n-C15:0), encoded by Hadha.
- NAD+ + 3-hydroxypentadecanoyl coenzyme a -> H+ + NADH + 3-oxoisopentadecanoyl-CoA(4-) in the mitochondrion. 3-hydroxyacyl-CoA dehydrogenase (n-C15:0), encoded by Hadha or Hadh.
- CoA + 3-oxoisopentadecanoyl-CoA(4-) -> acetyl-coa + tridecanoyl coenzyme a in the mitochondrion. acetyl-CoA C-acyltransferase (n-C15:0), encoded by Hadha or Hadhb or Acaa2.
- FAD + tridecanoyl coenzyme a -> FADH2 + (2e)-tridecenoyl-coa in the mitochondrion. acyl-CoA dehydrogenase (n-C13:0), encoded by Acadm or Acadl or Acadvl or Acad9.
- h2o + (2e)-tridecenoyl-coa -> 3-hydroxytridecanoyl-coa in the mitochondrion. 3-hydroxyacyl-CoA dehydratase (n-C13:0), encoded by Hadha or Echs1.
- NAD+ + 3-hydroxytridecanoyl-coa -> H+ + NADH + 3-oxotridecanoyl-coa in the mitochondrion. 3-hydroxyacyl-CoA dehydrogenase (n-C13:0), encoded by Hsd17b10 or Hadha or Hadh.
- CoA + 3-oxotridecanoyl-coa -> acetyl-coa + undecanoyl coenzyme a in the mitochondrion. acetyl-CoA C-acyltransferase (n-C13:0), encoded by Hadha or Hadhb or Acaa2.
- FAD + undecanoyl coenzyme a -> FADH2 + (2e)-undecenoyl-coa in the mitochondrion. acyl-CoA dehydrogenase (n-C11:0), encoded by Acadm or Acadl or Acadvl or Acad9.
- h2o + (2e)-undecenoyl-coa -> 3-hydroxyundecanoyl-coa in the mitochondrion. 3-hydroxyacyl-CoA dehydratase (n-C11:0), encoded by Hadha or Echs1.
- NAD+ + 3-hydroxyundecanoyl-coa -> H+ + NADH + 3-oxoundecanoyl-coa in the mitochondrion. 3-hydroxyacyl-CoA dehydrogenase (n-C11:0), encoded by Hsd17b10 or Hadha or Hadh.
- CoA + 3-oxoundecanoyl-coa -> acetyl-coa + nonanoyl coenzyme a in the mitochondrion. acetyl-CoA C-acyltransferase (n-C11:0), encoded by Acaa2 or Hadhb.
- FAD + nonanoyl coenzyme a -> FADH2 + (2e)-nonenoyl-coa in the mitochondrion. acyl-CoA dehydrogenase (n-C9:0), encoded by Acadm or Acadl or Acadvl or Acad9.
- h2o + (2e)-nonenoyl-coa -> (3R)-hydroxynonanoyl-CoA in the mitochondrion. 3-hydroxyacyl-CoA dehydratase (n-C9:0), encoded by Hadha.
- NAD+ + (3R)-hydroxynonanoyl-CoA -> H+ + NADH + 3-oxononanoyl-coa in the mitochondrion. 3-hydroxyacyl-CoA dehydrogenase (n-C9:0), encoded by Hadha or Hadh.
- CoA + 3-oxononanoyl-coa -> acetyl-coa + heptanoyl coenzyme a in the mitochondrion. acetyl-CoA C-acyltransferase (n-C9:0), encoded by Acaa2 or Hadhb.
- FAD + heptanoyl coenzyme a -> FADH2 + (2e)-heptenoyl-coa in the mitochondrion. acyl-CoA dehydrogenase (n-C7:0), encoded by Acadm or Acadl or Acadvl or Acad9.
- h2o + (2e)-heptenoyl-coa -> 3-hydroxyheptanoyl-coa in the mitochondrion. 3-hydroxyacyl-CoA dehydratase (n-C7:0), encoded by Hadha.
- NAD+ + 3-hydroxyheptanoyl-coa -> H+ + NADH + 3-oxoheptanoyl-coa in the mitochondrion. 3-hydroxyacyl-CoA dehydrogenase (n-C7:0), encoded by Hadha or Hadh.
- CoA + 3-oxoheptanoyl-coa -> acetyl-coa + pentanoyl coenzyme a in the mitochondrion. acetyl-CoA C-acyltransferase (n-C7:0), encoded by Acaa2 or Hadhb.
- FAD + pentanoyl coenzyme a -> FADH2 + (2e)-pentenoyl-coa in the mitochondrion. acyl-CoA dehydrogenase (n-C5:0), encoded by Acadm or Acadl or Acadvl or Acad9.
- h2o + (2e)-pentenoyl-coa -> (S)-3-hydroxypentanoyl-CoA in the mitochondrion. 3-hydroxyacyl-CoA dehydratase (n-C5:0), encoded by Hadha.
- NAD+ + (S)-3-hydroxypentanoyl-CoA -> H+ + NADH + 3-oxopentanoyl-coa in the mitochondrion. 3-hydroxyacyl-CoA dehydrogenase (n-C5:0), encoded by Hadha or Hadh.
- CoA + 3-oxopentanoyl-coa -> acetyl-coa + propanoyl-coa in the mitochondrion. acetyl-CoA C-acyltransferase (n-C5:0), encoded by Acaa2 or Hadhb.
- h2o + (2e)-heptadecenoyl-coa -> 3-hydroxyheptadecanoyl-coa in the mitochondrion. Enoyl Coenzyme A Hydratase, encoded by Hadha or Echs1.
- h2o + CoA + NAD+ + FAD + heptadecanoyl coa -> acetyl-coa + H+ + NADH + FADH2 + pentadecanoyl coenzyme a in the mitochondrion. Beta oxidation of long chain fatty acid (odd chain), encoded by (Acadl or Acadvl or Acad9) and Hadha and Hadhb.
- FAD + heptadecanoyl coa -> FADH2 + trans-2-heptadecenoyl-CoA(4-) in the mitochondrion. Dehydrogenation of Heptadecanoyl Coa, encoded by Acadl.
- h2o + trans-2-heptadecenoyl-CoA(4-) -> CoA + H+ + trans-delta-2-heptadecanoic acid in the mitochondrion. Hydrolysis of Heptadecenoyl Coa, encoded by LOC100753522 or Acot7 or LOC100761464 or Acot13.
- l-carnitine + Lignoceroyl coenzyme A <-> CoA + Tetracosanoyl-carnitine in the cytosol. carnitine O-palmitoyltransferase, encoded by Cpt1c or Cpt1b or Cpt1a.
- Tetracosanoyl-carnitine [cytosol] -> Tetracosanoyl-carnitine [mitochondrion]. transport into the mitochondria (carnitine), encoded by Slc25a20.
- CoA + Tetracosanoyl-carnitine -> l-carnitine + Lignoceroyl coenzyme A in the mitochondrion. transport into the mitochondria (carnitine), encoded by Cpt2.
- h2o + Lignoceroyl coenzyme A <-> CoA + H+ + lignocerate; tetracosanoic acid in the mitochondrion. RE0579, encoded by LOC100772859 or Acot7.
- l-carnitine + 6Z,9Z-octadecadienoyl-CoA <-> CoA + linoelaidyl carnitine in the cytosol. carnitine O-palmitoyltransferase, encoded by Cpt1b or Cpt1a or Cpt1c.
- linoelaidyl carnitine [cytosol] -> linoelaidyl carnitine [mitochondrion]. transport into the mitochondria (carnitine), encoded by Slc25a20.
- CoA + linoelaidyl carnitine -> l-carnitine + 6Z,9Z-octadecadienoyl-CoA in the mitochondrion. carnitine transferase, encoded by Cpt2.
- FAD + 6Z,9Z-octadecadienoyl-CoA -> FADH2 + trans,trans,trans-2,9,12-octadecatrienoyl-coa in the mitochondrion. acyl-CoA dehydrogenase (n-6,C18:2), encoded by Acadm or Acadl or Acadvl or Acad9.
- h2o + trans,trans,trans-2,9,12-octadecatrienoyl-coa -> (3S)-3-Hydroxylinoleoyl-CoA in the mitochondrion. 3-hydroxyacyl-CoA dehydratase (n-6,C18:2), encoded by Hadha.
- NAD+ + (3S)-3-Hydroxylinoleoyl-CoA -> H+ + NADH + 3-oxo-(9E,12E)-octadecadienoyl-CoA in the mitochondrion. 3-hydroxyacyl-CoA dehydrogenase (n-6,C18:2), encoded by Hsd17b10 or Hadha or Hadh.
- CoA + 3-oxo-(9E,12E)-octadecadienoyl-CoA -> acetyl-coa + trans7,10-hexadecadienoyl coenzyme a in the mitochondrion. acetyl-CoA C-acyltransferase (n-6,C18:2), encoded by Acaa2 or Hadhb.
- FAD + trans7,10-hexadecadienoyl coenzyme a -> FADH2 + trans,trans,trans-2,7,10-hexadecatrienoyl-coa in the mitochondrion. acyl-CoA dehydrogenase (n-6,C16:2), encoded by Acadm or Acadl or Acadvl or Acad9.
- h2o + trans,trans,trans-2,7,10-hexadecatrienoyl-coa -> (S)-3-Hydroxy-7Z,10Z-Hexadecadienoyl-CoA in the mitochondrion. 3-hydroxyacyl-CoA dehydratase (n-6,C16:2), encoded by Hadha.
- NAD+ + (S)-3-Hydroxy-7Z,10Z-Hexadecadienoyl-CoA -> H+ + NADH + 3-Oxo-7Z,10Z-Hexadecadienoyl-CoA in the mitochondrion. 3-hydroxyacyl-CoA dehydrogenase (n-6,C16:2), encoded by Hsd17b10 or Hadha or Hadh.
- CoA + 3-Oxo-7Z,10Z-Hexadecadienoyl-CoA -> acetyl-coa + trans5,8tetradecadienoyl coenzyme a in the mitochondrion. acetyl-CoA C-acyltransferase (n-6,C16:2), encoded by Acaa2 or Hadhb.
- FAD + trans5,8tetradecadienoyl coenzyme a -> FADH2 + trans,trans,trans-2,5,8-tetradecatrienoyl-coa in the mitochondrion. acyl-CoA dehydrogenase (n-6,C14:2), encoded by Acadm or Acadl or Acadvl or Acad9.
- h2o + trans,trans,trans-2,5,8-tetradecatrienoyl-coa -> (S)-3-hydroxy-(5E,8E)-tetradecadienoyl-CoA in the mitochondrion. 3-hydroxyacyl-CoA dehydratase (n-6,C14:2), encoded by Hadha.
- NAD+ + (S)-3-hydroxy-(5E,8E)-tetradecadienoyl-CoA -> H+ + NADH + (S)-3-hydroxy-(5E,8E)-tetradecadienoyl-CoA in the mitochondrion. 3-hydroxyacyl-CoA dehydrogenase (n-6,C14:2), encoded by Hsd17b10 or Hadha or Hadh.
- CoA + (S)-3-hydroxy-(5E,8E)-tetradecadienoyl-CoA -> acetyl-coa + trans 3,6 dodecadienoyl coenzyme a in the mitochondrion. acetyl-CoA C-acyltransferase (n-6,C14:2), encoded by Acaa2 or Hadhb.
- trans 3,6 dodecadienoyl coenzyme a <-> trans 2,6 dodecadienoyl coenzyme a in the mitochondrion. Dodecenoyl-CoA isomerase (n-6,C12:2), encoded by Eci1.
- h2o + trans 2,6 dodecadienoyl coenzyme a -> (3s)-3-hydroxydodec-cis-6-enoyl-coa in the mitochondrion. 3-hydroxyacyl-CoA dehydratase (n-6,C12:1), encoded by Hadha.
- h2o + trans7,10-hexadecadienoyl coenzyme a -> CoA + H+ + 7z,10z-hexadecadienoic acid in the mitochondrion. Hydrolysis of Trans7, 10-Hexadecadienoylcoa to 7Z, 10Z-Hexadecadienoic Acid, encoded by Acot13.
- NAD+ + (3S)-3-Hydroxylinoleoyl-CoA -> H+ + NADH + 3-oxolinoleoyl-coa; 3-oxo-(9z,12z)-9,12-octadecadienoyl coa in the mitochondrion. 3-hydroxyacyl-CoA dehydrogenase (n-6,C18:2), encoded by Hadha.
- CoA + 3-oxolinoleoyl-coa; 3-oxo-(9z,12z)-9,12-octadecadienoyl coa -> acetyl-coa + cis,cis-palmito-7,10-dienoyl coenzyme a in the mitochondrion. acetyl-CoA C-acyltransferase (n-6,C18:2), encoded by Acaa2 or Hadhb.
- h2o + CoA + NAD+ + FAD + cis,cis-palmito-7,10-dienoyl coenzyme a -> acetyl-coa + H+ + NADH + FADH2 + cis,cis-myristo-5,8-dienoyl coenzyme a in the mitochondrion. Beta oxidation of fatty acid, encoded by (Acadvl or Acadl) and Hadha and Hadhb.
- FAD + cis,cis-palmito-7,10-dienoyl coenzyme a -> FADH2 + trans,cis,cis-2,7,10-hexadecatrienoyl-coa in the mitochondrion. acyl-CoA dehydrogenase (n-6,C16:2), encoded by Acadl or Acadvl or Acad9.
- h2o + trans,cis,cis-2,7,10-hexadecatrienoyl-coa <-> (3S)-3-Hydroxy-cis,cis-palmito-7,10-dienoyl-CoA in the mitochondrion. 3-hydroxyacyl-CoA dehydratase (n-6,C16:2), encoded by Hadha.
- NAD+ + (3S)-3-Hydroxy-cis,cis-palmito-7,10-dienoyl-CoA -> H+ + NADH + 3-oxo-(7Z,10Z)-hexadecadienoyl-CoA in the mitochondrion. 3-hydroxyacyl-CoA dehydrogenase (n-6,C16:2), encoded by Hadha.
- CoA + 3-oxo-(7Z,10Z)-hexadecadienoyl-CoA -> acetyl-coa + cis,cis-myristo-5,8-dienoyl coenzyme a in the mitochondrion. acetyl-CoA C-acyltransferase (n-6,C16:2), encoded by Acaa2 or Hadhb.
- h2o + trans,cis,cis-2,9,12-octadecatrienoyl coenzyme a <-> (3S)-3-Hydroxylinoleoyl-CoA in the mitochondrion. 3-hydroxyacyl-CoA dehydratase (n-6,C18:2), encoded by Hadha.
- 8 h2o + 8 CoA + 8 NAD+ + 6 FAD + 6Z,9Z-octadecadienoyl-CoA -> 9 acetyl-coa + 8 H+ + 8 NADH + 6 FADH2 in the mitochondrion. Enoyl Coenzyme A Hydratase, encoded by Hsd17b10 or Acadvl or Acadl or Acadm or Echs1 or Hadhb or Acaa2 or Acad9.
- l-carnitine + linoleic coenzyme a <-> CoA + linoleyl carnitine in the cytosol. Palmitoyl-CoA:L-carnitine O-palmitoyltransferase Fatty acid metabolism EC:2.3.1.21, encoded by Cpt1c or Cpt1b or Cpt1a.
- linoleyl carnitine [cytosol] -> linoleyl carnitine [mitochondrion]. transport into the mitochondria (carnitine), encoded by Slc25a20.
- CoA + linoleyl carnitine -> l-carnitine + linoleic coenzyme a in the mitochondrion. carnitine transferase, encoded by Cpt2.
- h2o + linoleic coenzyme a -> CoA + H+ + Linoleic Acid in the mitochondrion. mitochondrial acyl-CoA thioesterase (C18:13), encoded by Acot7 or Acot11 or Acot13 or Them4 or Them5.
- CoA + atp c10h12n5o13p3 + Linoleic Acid <-> amp c10h12n5o7p + diphosphate + linoleic coenzyme a in the mitochondrion. Long-Chain-Fatty-Acid- Coenzyme A Ligase, encoded by Acsl4 or Acsl3 or Acsl1 or Acsl5 or Acsl6.
- h2o + CoA + NAD+ + FAD + linoleic coenzyme a -> acetyl-coa + H+ + NADH + FADH2 + cis,cis-palmito-7,10-dienoyl coenzyme a in the mitochondrion. Beta oxidation of fatty acid, encoded by (Acadl or Acadvl) and Hadha and Hadhb.
- h2o + CoA + NAD+ + FAD + linoleic coenzyme a -> acetyl-coa + H+ + NADH + FADH2 + 7,10-hexadecadienoyl coenzyme a in the mitochondrion. Fatty Acid Beta Oxidation (C18:2->C16:2), Mitochondrial, encoded by (Acadl or Acadvl) and Hadha and Hadhb.
- h2o + CoA + NAD+ + FAD + 7,10-hexadecadienoyl coenzyme a -> acetyl-coa + H+ + NADH + FADH2 + cis,cis-myristo-5,8-dienoyl coenzyme a in the mitochondrion. Fatty Acid Beta Oxidation (C16:2->C14:2), Mitochondrial, encoded by Acadvl and Hadha and Hadhb.
- FAD + linoleic coenzyme a -> FADH2 + trans,cis,cis-2,9,12-octadecatrienoyl coenzyme a in the mitochondrion. acyl-CoA dehydrogenase (n-6,C18:2), encoded by Acadl or Acadvl or Acad9.
- l-carnitine + (9Z,12Z,15Z-Octadecatrienoyl) coenzyme A <-> CoA + alpha-linolenyl carnitine in the cytosol. carnitine O-palmitoyltransferase, encoded by Cpt1c or Cpt1b or Cpt1a.
- alpha-linolenyl carnitine [cytosol] -> alpha-linolenyl carnitine [mitochondrion]. transport into the mitochondria (carnitine), encoded by Slc25a20.
- CoA + alpha-linolenyl carnitine -> l-carnitine + (9Z,12Z,15Z-Octadecatrienoyl) coenzyme A in the mitochondrion. carnitine transferase, encoded by Cpt2.
- h2o + (9Z,12Z,15Z-Octadecatrienoyl) coenzyme A <-> (S)-3-hyroxy-(9Z,12Z,15Z)-octadecatrienoyl-CoA in the mitochondrion. 3-hydroxyacyl-CoA dehydratase (n-3,C18:3), encoded by Hadha.
- NAD+ + (S)-3-hyroxy-(9Z,12Z,15Z)-octadecatrienoyl-CoA -> H+ + NADH + 3-oxo-(9Z,12Z,15Z)-octadecatrienoyl-CoA in the mitochondrion. 3-hydroxyacyl-CoA dehydrogenase (n-3,C18:3), encoded by Hadha.
- CoA + 3-oxo-(9Z,12Z,15Z)-octadecatrienoyl-CoA -> acetyl-coa + (7Z,10Z,13Z)-hexadecatrienoyl-CoA in the mitochondrion. acetyl-CoA C-acyltransferase (n-3,C18:3), encoded by Acaa2 or Hadhb.
- FAD + (7Z,10Z,13Z)-hexadecatrienoyl-CoA -> FADH2 + 2,7,10,13-hexadecatetraenoyl coenzyme a in the mitochondrion. acyl-CoA dehydrogenase (n-3,C16:3), encoded by Acadl or Acadvl or Acad9.
- h2o + 2,7,10,13-hexadecatetraenoyl coenzyme a <-> (S)-3-hydroxy-(7Z,10Z,13Z)-hexadecatrienoyl-CoA in the mitochondrion. 3-hydroxyacyl-CoA dehydratase (n-3,C16:3), encoded by Hadha.
- NAD+ + (S)-3-hydroxy-(7Z,10Z,13Z)-hexadecatrienoyl-CoA -> H+ + NADH + 3-oxo-(7Z,10Z,13Z)-hexadecatrienoyl-CoA in the mitochondrion. 3-hydroxyacyl-CoA dehydrogenase (n-3,C16:3), encoded by Hadha.
- CoA + 3-oxo-(7Z,10Z,13Z)-hexadecatrienoyl-CoA -> acetyl-coa + cis,cis,cis-5,8,11-tetradecatrienoyl-coa in the mitochondrion. acetyl-CoA C-acyltransferase (n-3,C16:3), encoded by Acaa2 or Hadhb.
- h2o + (7Z,10Z,13Z)-hexadecatrienoyl-CoA -> CoA + H+ + (z,z,z)-7,10,13-hexadecatrienoic acid in the mitochondrion. Hydrolysis of 7, 10, 13-Hexadecatrienoylcoa to 7, 10, 13-Hexadecatrienoic Acid, encoded by Acot7 or LOC100761464 or Acot13.
- 8 h2o + 8 CoA + 8 NAD+ + 5 FAD + (9Z,12Z,15Z-Octadecatrienoyl) coenzyme A -> 9 acetyl-coa + 8 H+ + 8 NADH + 5 FADH2 in the mitochondrion. Enoyl Coenzyme A Hydratase, encoded by Hsd17b10 or Acadvl or Acadl or Acadm or Echs1 or Hadhb or Acaa2 or Acad9.
- l-carnitine + gamma-linolenoyl-coa <-> CoA + gamma-linolenyl carnitine in the cytosol. carnitine O-palmitoyltransferase, encoded by Cpt1c or Cpt1b or Cpt1a.
- gamma-linolenyl carnitine [cytosol] -> gamma-linolenyl carnitine [mitochondrion]. transport into the mitochondria (carnitine), encoded by Slc25a20.
- CoA + gamma-linolenyl carnitine -> l-carnitine + gamma-linolenoyl-coa in the mitochondrion. carnitine transferase, encoded by Cpt2.
- l-carnitine + nervonyl coenzyme a <-> CoA + nervonyl carnitine; cis-15-tetracosenoyl carnitin 24:1 cis, in the cytosol. carnitine O-palmitoyltransferase, encoded by Cpt1c or Cpt1b or Cpt1a.
- nervonyl carnitine; cis-15-tetracosenoyl carnitin 24:1 cis, [cytosol] -> nervonyl carnitine; cis-15-tetracosenoyl carnitin 24:1 cis, [mitochondrion]. transport into the mitochondria (carnitine), encoded by Slc25a20.
- CoA + nervonyl carnitine; cis-15-tetracosenoyl carnitin 24:1 cis, -> l-carnitine + nervonyl coa; (z)-tetracos-15-enoyl coa in the mitochondrion. carnitine transferase, encoded by Cpt2.
- l-carnitine + cis-vaccenoyl CoA <-> CoA + 11-octadecenoyl carnitine in the cytosol. transport of 11-octadecenoyl carnitine into the mitochondrial matrix, encoded by Cpt1a or Cpt1b or Cpt1c.
- 11-octadecenoyl carnitine [cytosol] <-> 11-octadecenoyl carnitine [mitochondrion]. transport of 11-octadecenoyl carnitine into the mitochondrial matrix, encoded by Slc25a20.
- CoA + 11-octadecenoyl carnitine -> l-carnitine + cis-vaccenoyl CoA in the mitochondrion. transport of 11-octadecenoyl carnitine into the mitochondrial matrix, encoded by Cpt2.
- l-carnitine + pentadecanoyl coenzyme a <-> CoA + pendtadenoyl carnitine in the cytosol. carnitine fatty-acyl transferase, encoded by Cpt1a or Cpt1b or Cpt1c.
- pendtadenoyl carnitine [cytosol] -> pendtadenoyl carnitine [mitochondrion]. pentadecanoate transport into the mitochondria, encoded by Slc25a20.
- CoA + pendtadenoyl carnitine -> l-carnitine + pentadecanoyl coenzyme a in the mitochondrion. pentadecanoate transport into the mitochondria, encoded by Cpt2.
- H+ + l-carnitine + malonyl coa c24h33n7o19p3s <-> CoA + Malonylcarnitine in the cytosol. Malonylcoa->Malonylcarnitine, encoded by Cpt1b or Cpt1a or Cpt1c or Cpt2.
- l-carnitine + rtotal2coa c <-> CoA + rtotal2crn in the cytosol. carnitine fatty-acyl transferase, encoded by Cpt1c or Cpt1b or Cpt1a.
- rtotal2crn [cytosol] -> rtotal2crn [mitochondrion]. R group transport into the mitochondria, encoded by Slc25a20.
- CoA + rtotal2crn -> l-carnitine + rtotal2coa in the mitochondrion. R group transport into the mitochondria, encoded by Cpt2.
- l-carnitine + rtotal3coa c <-> CoA + rtotal3crn c in the cytosol. carnitine fatty-acyl transferase, encoded by Cpt1c or Cpt1b or Cpt1a.
- rtotal3crn c [cytosol] -> rtotal3crn c [mitochondrion]. R group transport into the mitochondria, encoded by Slc25a20.
- CoA + rtotal3crn c -> l-carnitine + rtotal3coa c in the mitochondrion. R group transport into the mitochondria, encoded by Cpt2.
- rtotalcoa c + l-carnitine <-> CoA + rtotalcrn in the cytosol. carnitine fatty-acyl transferase, encoded by Cpt1c or Cpt1b or Cpt1a.
- rtotalcrn [cytosol] -> rtotalcrn [mitochondrion]. R group transport into the mitochondria, encoded by Slc25a20.
- CoA + rtotalcrn -> l-carnitine + rtotalcoa in the mitochondrion. R group transport into the mitochondria, encoded by Cpt2.
- l-carnitine + stearidonyl coenzyme a <-> CoA + stearidonyl carnitine in the cytosol. carnitine O-palmitoyltransferase, encoded by Cpt1c or Cpt1b or Cpt1a.
- stearidonyl carnitine [cytosol] -> stearidonyl carnitine [mitochondrion]. transport into the mitochondria (carnitine), encoded by Slc25a20.
- CoA + stearidonyl carnitine -> l-carnitine + stearidonyl coenzyme a in the mitochondrion. carnitine transferase, encoded by Cpt2.
- l-carnitine + tetracosapentaenoyl coenzyme a, n-3 <-> CoA + tetracosapentaenoyl carnitine 3 in the cytosol. carnitine O-palmitoyltransferase, encoded by Cpt1c or Cpt1b or Cpt1a.
- tetracosapentaenoyl carnitine 3 [cytosol] -> tetracosapentaenoyl carnitine 3 [mitochondrion]. transport into the mitochondria (carnitine), encoded by Slc25a20.
- CoA + tetracosapentaenoyl carnitine 3 -> l-carnitine + tetracosapentaenoyl coenzyme a, n-3 in the mitochondrion. carnitine transferase, encoded by Cpt2.
- l-carnitine + tetracosapentaenoyl coenzyme a, n-6 <-> CoA + tetracosapentaenoyl carnitine 6 in the cytosol. carnitine O-palmitoyltransferase, encoded by Cpt1c or Cpt1b or Cpt1a.
- tetracosapentaenoyl carnitine 6 [cytosol] -> tetracosapentaenoyl carnitine 6 [mitochondrion]. transport into the mitochondria (carnitine), encoded by Slc25a20.
- CoA + tetracosapentaenoyl carnitine 6 -> l-carnitine + tetracosapentaenoyl coenzyme a, n-6 in the mitochondrion. carnitine transferase, encoded by Cpt2.
- FAD + tetracosapentaenoyl coenzyme a, n-6 -> FADH2 + (6Z,9Z,12Z,15Z)-tetracosahexaenoyl-CoA in the mitochondrion. acyl-CoA dehydrogenase (n-6,C24:5), encoded by Acadvl.
- h2o + (6Z,9Z,12Z,15Z)-tetracosahexaenoyl-CoA <-> (S)-3-hydroxy-(6Z,9Z,12Z,15Z,18Z)-tetracosapentaenoyl-CoA in the mitochondrion. 3-hydroxyacyl-CoA dehydratase (n-6,C24:5), encoded by Hadha.
- NAD+ + (S)-3-hydroxy-(6Z,9Z,12Z,15Z,18Z)-tetracosapentaenoyl-CoA -> H+ + NADH + (6Z,9Z,12Z,15Z,18Z)-3-oxotetracosapentaenoyl-CoA(4-) in the mitochondrion. 3-hydroxyacyl-CoA dehydrogenase (n-6,C24:5), encoded by Hadha.
- CoA + (6Z,9Z,12Z,15Z,18Z)-3-oxotetracosapentaenoyl-CoA(4-) -> acetyl-coa + docosa-4,7,10,13,16-pentaenoyl coenzyme a in the mitochondrion. acetyl-CoA C-acyltransferase (n-6,C24:5), encoded by Acaa2 or Hadhb.
- l-carnitine + tetracosatetraenoyl coenzyme a <-> CoA + tetracosatetraenoyl carnitine in the cytosol. carnitine O-palmitoyltransferase, encoded by Cpt1c or Cpt1b or Cpt1a.
- tetracosatetraenoyl carnitine [cytosol] -> tetracosatetraenoyl carnitine [mitochondrion]. transport into the mitochondria (carnitine), encoded by Slc25a20.
- CoA + tetracosatetraenoyl carnitine -> l-carnitine + tetracosatetraenoyl coenzyme a in the mitochondrion. carnitine transferase, encoded by Cpt2.
- FAD + tetracosatetraenoyl coenzyme a -> FADH2 + 2-trans-9,12,15,18-all-cis-tetracosapentaenoyl-coa in the mitochondrion. acyl-CoA dehydrogenase (n-6,C24:4), encoded by Acadvl.
- h2o + 2-trans-9,12,15,18-all-cis-tetracosapentaenoyl-coa <-> 3(s)-hydroxy-tetracosa-12,15,18,21-all-cis-tetraenoyl-coa in the mitochondrion. 3-hydroxyacyl-CoA dehydratase (n-6,C24:4), encoded by Hadha.
- NAD+ + 3(s)-hydroxy-tetracosa-12,15,18,21-all-cis-tetraenoyl-coa -> H+ + NADH + 3-oxo-tetracosa-9,12,15,18-all-cis-tetraenoyl-coa in the mitochondrion. 3-hydroxyacyl-CoA dehydrogenase (n-6,C24:4), encoded by Hadha.
- CoA + 3-oxo-tetracosa-9,12,15,18-all-cis-tetraenoyl-coa -> acetyl-coa + adrenyl coenzyme a in the mitochondrion. acetyl-CoA C-acyltransferase (n-6,C24:4), encoded by Acaa2 or Hadhb.
- l-carnitine + timnodonyl coenzyme a <-> CoA + O-timnodonyl-L-carnitine in the cytosol. carnitine O-palmitoyltransferase, encoded by Cpt1b or Cpt1a or Cpt1c or Cpt2.
- O-timnodonyl-L-carnitine [cytosol] -> O-timnodonyl-L-carnitine [mitochondrion]. transport into the mitochondria (carnitine), encoded by Slc25a20.
- CoA + O-timnodonyl-L-carnitine -> l-carnitine + timnodonyl coenzyme a in the mitochondrion. carnitine transferase, encoded by Cpt2.
- h2o + (9Z,12Z,15Z-Octadecatrienoyl) coenzyme A -> H+ + CoA + alpha-linolenic acid, c18:3, n-3 in the cytosol. acyl-CoA thioesterase (C18:32), encoded by Acot7 or Acot11 or Acot13 or LOC100773433.
- atp c10h12n5o13p3 + CoA + alpha-linolenic acid, c18:3, n-3 -> amp c10h12n5o7p + diphosphate + (9Z,12Z,15Z-Octadecatrienoyl) coenzyme A in the cytosol. fatty-acid--CoA ligase (EC 6.2.1.3), encoded by Acsl1 or Acsl3 or Acsbg1 or Acsl4 or Acsl6 or LOC100772169 or Acsbg2 or Acsl5 or LOC100773414 or Slc27a3.
- H+ + o2 + NADPH + (9Z,12Z,15Z-Octadecatrienoyl) coenzyme A -> 2 h2o + NADP+ + stearidonyl coenzyme a in the cytosol. HMR 2472, encoded by Fads2 or Fads1 or Fads3.
- atp c10h12n5o13p3 + CoA + stearidonic acid c18:4, n-3 <-> amp c10h12n5o7p + diphosphate + stearidonyl coenzyme a in the cytosol. fatty-acid--CoA ligase, encoded by Acsl1 or Acsl3 or Acsbg1 or Acsl4 or Acsl6 or LOC100772169 or Acsbg2 or Acsl5 or LOC100773414 or Slc27a3.
- h2o + stearidonyl coenzyme a -> H+ + CoA + stearidonic acid c18:4, n-3 in the cytosol. acyl-CoA thioesterase (C18:4), encoded by Acot7 or Acot11 or Acot13 or LOC100773433.
- atp c10h12n5o13p3 + 8 H+ + CoA + stearidonic acid c18:4, n-3 -> amp c10h12n5o7p + diphosphate + stearoyl-coa (n-c18:0coa) in the cytosol. Long-Chain-Fatty-Acid---Coa Ligase, encoded by Slc27a1 or Slc27a4 or Acsl4 or Acsl3 or Acsbg2 or Slc27a2 or Acsl1 or Acsl6 or Acsl5 or Acsbg1 or Slc27a3.
- H+ + o2 + NADPH + stearoyl-coa (n-c18:0coa) -> 2 h2o + NADP+ + (7Z)-octadecenoyl-CoA in the cytosol. Stearoyl Coenzyme A 9-Desaturase, encoded by LOC100750890 or Scd5.
- h2o + (7Z)-octadecenoyl-CoA -> H+ + CoA + 7z-octadecenoic acid in the cytosol. Palmitoyl Coenzyme A Hydrolase, encoded by LOC100753222 or LOC100753824 or Acot7 or Baat or LOC100756541 or Them5 or Them4 or LOC100772859 or LOC100773433 or LOC118238884.
- atp c10h12n5o13p3 + CoA + 7z-octadecenoic acid <-> amp c10h12n5o7p + diphosphate + 13z-octadecenoyl coenzyme a in the cytosol. Long-Chain-Fatty-Acid Coenzyme A Ligase, encoded by Acsl4 or Acsbg1 or Acsl3 or Acsbg2 or Slc27a2 or Acsl1 or Acsl6 or Acsl5.
- atp c10h12n5o13p3 + CoA + 13z-octadecenoic acid <-> amp c10h12n5o7p + diphosphate + 13z-octadecenoyl coenzyme a in the cytosol. Long-Chain-Fatty-Acid Coenzyme A Ligase, encoded by Acsl4 or Acsbg1 or Acsl3 or Acsbg2 or Slc27a2 or Acsl1 or Acsl6 or Acsl5.